Vitamin A metabolism in Escherichia coli KTE169
Subsystem of AGORA2 Escherichia coli KTE169, a genome-scale metabolic model of Escherichia coli KTE169, version 2.01. It holds 4 reactions and 13 genes.

- NAD+ + All-trans-Retinol <=> H+ + NADH + All-trans-Retinal in the cytosol. Retinol Dehydrogenase (All-Trans) (EC 1.1.1.1, 1.1.1.105), encoded by A31M_RS01995 or WP_000737378.1 or A31M_RS14020 or WP_000234751.1 or A31M_RS19010 or A31M_RS20880 or A31M_RS13140 or WP_001058819.1 or A31M_RS00480 or A31M_RS17335. Rhea 21287; KEGG R02124; MetaNetX MNXR103439.
- All-trans-Retinol <=> 11-cis-retinol in the cytosol. Retinol Isomerase (11-Cis) (EC 5.2.1.7), encoded by WP_001216325.1. MetaNetX MNXR104002.
- Palmitoyl-CoA (n-C16:0CoA) + 11-cis-retinol <=> 11-Cis-Retinyl-Palmitate + CoA in the cytosol. Long-Chain-Alcohol O-Fatty-Acyltransferase (EC 2.3.1.75, 2.3.1.76, 2.3.1.135), encoded by WP_000086709.1 or A31M_RS08960. KEGG R08381.
- Acyl coenzyme A + All-trans-Retinol <=> Retinyl Ester + CoA + H+ in the cytosol. Acyl-CoA:retinol O-acyltransferase, encoded by WP_000086709.1 or A31M_RS08960.

Genes: WP_000086709.1, A31M_RS08960, A31M_RS01995, WP_000737378.1, A31M_RS14020, WP_000234751.1, A31M_RS19010, A31M_RS20880, A31M_RS13140, WP_001058819.1, A31M_RS00480, A31M_RS17335, WP_001216325.1